AGORA2 Escherichia coli KTE23: Pentose and glucuronate interconversions
Organism: Escherichia coli KTE23
31 reactions and 57 genes.

1. 2-dehydro-3-deoxy-D-pentonate aldolase (2DDPENGAL)
   2-Dehydro-3-deoxy-L-pentonate ⇌ glycolaldehyde + Pyruvate  (cytosol)
   Genes: WP_001525922.1 or WP_001116471.1

2. 2-Dehydro-3-deoxy-D-fuconate glycolaldehyde (DHDOFGA)
   2-Dehydro-3-deoxy-D-fuconate ⇌ (R)-lactaldehyde + Pyruvate  (cytosol)
   Genes: WP_001116471.1 or WP_001525922.1

3. lacaldehyde reductase (R-propane-1,2-diol forming) (LCARR), EC 1.1.1.77
   proton + (R)-lactaldehyde + Nicotinamide adenine dinucleotide - reduced ⇌ (R)-propane-1,2-diol + Nicotinamide adenine dinucleotide  (cytosol)
   Genes: WEE_RS06915 or WP_001525506.1

4. Lacaldehyde reductase (R-propane-1,2-diol forming), NADPH (LCARRy), EC 1.1.1.21
   proton + (R)-lactaldehyde + Nicotinamide adenine dinucleotide phosphate - reduced ⇌ (R)-propane-1,2-diol + Nicotinamide adenine dinucleotide phosphate  (cytosol)
   Genes: WEE_RS10765

5. arabinose-5-phosphate isomerase (A5PISO), EC 5.3.1.13
   D-ribulose 5-phosphate(2-) ⇌ D-Arabinose 5-phosphate  (cytosol)
   Genes: (WEE_RS04750 or WEE_RS06710 or WEE_RS06035) or WEE_RS06560

6. ATP:D-arabinose 5-phosphotransferase (ARABDPT)
   D-Arabinose + ATP ⇌ ADP + D-Arabinose 5-phosphate + proton  (cytosol)
   Genes: WP_001525972.1 or WEE_RS02150 or WEE_RS01390

7. altronate hydrolase (ALTRH), EC 4.2.1.7
   D-Altronate → 2-Dehydro-3-deoxy-D-gluconate + Water  (cytosol)
   Genes: WEE_RS05230 or WP_001525718.1

8. 2-dehydro-3-deoxygluconokinase (DDGLK), EC 2.7.1.178, 2.7.1.45
   2-Dehydro-3-deoxy-D-gluconate + ATP → 2-Dehydro-3-deoxy-D-gluconate 6-phosphate + ADP + proton  (cytosol)
   Genes: WEE_RS03135 or WEE_RS01770

9. 2-deoxy-D-gluconate 3-dehydrogenase (DGC3D2)
   2-Dehydro-3-deoxy-D-gluconate + Nicotinamide adenine dinucleotide ⇌ 2,5-Diketo-3-deoxy-D-gluconate + proton + Nicotinamide adenine dinucleotide - reduced  (cytosol)
   Genes: WEE_RS06565 or WP_000603518.1

10. L-arabinose isomerase (ARAI), EC 5.3.1.4
   L-arabinose ⇌ L-Ribulose  (cytosol)
   Genes: (WP_000151734.1 or WEE_RS20235) or (WEE_RS10555 or WP_001524741.1 or WEE_RS12915)

11. 2-deoxy-D-gluconate 3-dehydrogenase (DOGDH)
   2-Deoxy-D-gluconate + Nicotinamide adenine dinucleotide ⇌ 3-Dehydro-2-deoxy-D-gluconate + proton + Nicotinamide adenine dinucleotide - reduced  (cytosol)
   Genes: WP_000603518.1 or WEE_RS06565

12. D ribose aldose ketose isomerase (DRIBI)
   D-ribose ⇌ D-ribulose  (cytosol)
   Genes: WEE_RS14110

13. L-Galactono-1,4-lactone:oxygen 3-oxidoreductase (GLACOR)
   L-Galactono-1,4-lactone + O2 ⇌ L-ascorbate + Hydrogen peroxide + proton  (cytosol)
   Genes: WP_000853959.1

14. D-Gluconate:NAD+ 5-oxidoreductase (GLCNOR)
   D-gluconate + Nicotinamide adenine dinucleotide ⇌ 5-Dehydro-D-gluconate + proton + Nicotinamide adenine dinucleotide - reduced  (cytosol)
   Genes: WP_001523839.1

15. D-Galactono-1,4-lactone hydroxyacylhydrolase (GLHAH)
   gamma-D-Galactonolactone + Water ⇌ D-Galactonate + proton  (cytosol)
   Genes: WP_000635528.1

16. ATP:D-galacturonate 1-phosphotransferase (GLRNTPT)
   ATP + D-Galacturonate ⇌ ADP + D-Galacturonate 1-phosphate  (cytosol)
   Genes: WP_001295424.1

17. glucuronate isomerase (D-glucuronate) (GUI1), EC 5.3.1.12
   D-glucuronate ⇌ D-Fructuronate  (cytosol)
   Genes: (WP_000187442.1 or WEE_RS05225) or WP_000586469.1

18. Mannonate oxidoreductase (MANAO), EC 1.1.1.57
   D-Mannonate + Nicotinamide adenine dinucleotide ⇌ D-Fructuronate + proton + Nicotinamide adenine dinucleotide - reduced  (cytosol)
   Genes: WEE_RS05660 or WEE_RS13065 or WP_000208180.1 or WEE_RS20985

19. glucuronate isomerase (D-galacturonate) (GUI2), EC 5.3.1.12
   D-Galacturonate ⇌ D-Tagaturonate  (cytosol)
   Genes: (WP_000187442.1 or WEE_RS05225) or WP_000586469.1

20. tagaturonate reductase (TAGURr), EC 1.1.1.58
   D-Altronate + Nicotinamide adenine dinucleotide ⇌ proton + Nicotinamide adenine dinucleotide - reduced + D-Tagaturonate  (cytosol)
   Genes: WP_000854638.1 or WEE_RS13160

21. 3-keto-L-gulonate 6-phosphate decarboxylase (KG6PDC), EC 4.1.1.85
   3-keto-L-gulonate-6-phosphate + proton → Carbon dioxide + L-Xylulose 5-phosphate  (cytosol)
   Genes: WEE_RS21550

22. L-ribulose-5-phosphate 3-epimerase (RB5PE), EC 5.1.3.22, 5.-.-.-
   L-Ribulose 5-phosphate ⇌ L-Xylulose 5-phosphate  (cytosol)
   Genes: 1169342.3.2479_38.peg or 1169342.3.3922_38.peg

23. D-mannonate hydrolyase (MNNH), EC 4.2.1.8
   D-Mannonate → 2-Dehydro-3-deoxy-D-gluconate + Water  (cytosol)
   Genes: WP_000438571.1 or WEE_RS20990

24. ATP:D-ribulose-5-phosphate 1-phosphotransferase (PRKIN), EC 2.7.1.19
   ATP + D-ribulose 5-phosphate(2-) ⇌ ADP + proton + D-Ribulose 1,5-bisphosphate  (cytosol)
   Genes: WP_001274684.1 or (WEE_RS20600 or WEE_RS22380)

25. L-ribulose-phosphate 4-epimerase (RBP4E), EC 5.1.3.4
   L-Ribulose 5-phosphate ⇌ D-xylulose 5-phosphate(2-)  (cytosol)
   Genes: WP_000888696.1 or WEE_RS20240 or WP_000893156.1

26. Rhamnulokinase (RMK2), EC 2.7.1.5
   ATP + L-xylulose ⇌ ADP + proton + L-Xylulose 1-phosphate  (cytosol)
   Genes: WP_000144100.1 or WEE_RS01010

27. UDP-glucose 4,6-hydro-lyase (UDP-4-dehydro-6-deoxy-D-glucose-forming) (UDPG46HL)
   UDPglucose ⇌ Water + UDP-4-dehydro-6-deoxy-D-glucose  (cytosol)
   Genes: WP_000438571.1 or WEE_RS20990

28. UDPglucoseNAD+ oxidoreductase (UDPGDr), EC 1.1.1.22
   Water + 2 Nicotinamide adenine dinucleotide + UDPglucose ⇌ 3 proton + 2 Nicotinamide adenine dinucleotide - reduced + UDP-D-glucuronate  (cytosol)
   Genes: WP_000704889.1 or WEE_RS10645

29. xylose isomerase (XYLI1), EC 5.3.1.5
   aldehydo-D-xylose ⇌ D-xylulose  (cytosol)
   Genes: (WP_001149592.1 or WEE_RS02940) or (WEE_RS22535 or WP_000789981.1)

30. 3-Dehydro-L-gulonate:NAD+ 2-oxidoreductase (3DGUR), EC 1.1.1.130
   3-dehydro-L-gulonate + Nicotinamide adenine dinucleotide phosphate ⇌ (4R,5S)-4,5,6-trihydroxy-2,3-dioxohexanoate + proton + Nicotinamide adenine dinucleotide phosphate - reduced  (cytosol)
   Genes: WEE_RS02890 or WEE_RS02890

31. 2,3 dioxo-L-gulonate reductase (DOGULNR), EC 1.1.1.-
   (4R,5S)-4,5,6-trihydroxy-2,3-dioxohexanoate + proton + Nicotinamide adenine dinucleotide - reduced → 3-dehydro-L-gulonate + Nicotinamide adenine dinucleotide  (cytosol)
   Genes: WEE_RS02890 or WEE_RS02890